A KEGG organism pathway
Organism: Ruegeria sp. TM1040 (Prokaryotes > Bacteria > Alphaproteobacteria > Ruegeria) (part 1 of 2)
The steps and any description are KEGG's general ones. This genome's genes are matched to them by orthology.

[Reaction sequence 1]
(1) Uroporphyrinogen III => Precorrin 2. 2 S-Adenosyl-L-methionine + Uroporphyrinogen III <=> 2 S-Adenosyl-L-homocysteine + Precorrin 2 (R03194, EC 2.1.1.107). Catalysed by uroporphyrin-III C-methyltransferase: TM1040_1756, TM1040_2220.
(2) Precorrin 2 => Precorrin 3A. S-Adenosyl-L-methionine + Precorrin 2 <=> S-Adenosyl-L-homocysteine + Precorrin 3A + H+ (R03948, EC 2.1.1.130). Catalysed by precorrin-2/cobalt-factor-2 C20-methyltransferase: TM1040_2213.
(3) Precorrin 3A => Precorrin 3B. Precorrin 3A + Oxygen + NADH + H+ <=> Precorrin 3B + NAD+ + H2O (R05217, EC 1.14.13.83). Catalysed by precorrin-3B synthase: TM1040_2211.
(4) Precorrin 3B => Precorrin 4. S-Adenosyl-L-methionine + Precorrin 3B <=> S-Adenosyl-L-homocysteine + Precorrin 4 (R05180, EC 2.1.1.131). Catalysed by precorrin-3B C17-methyltransferase / cobalt-factor III methyltransferase: TM1040_2214.
(5) Precorrin 4 => Precorrin 5. S-Adenosyl-L-methionine + Precorrin 4 <=> S-Adenosyl-L-homocysteine + Precorrin 5 (R05181, EC 2.1.1.133). Catalysed by precorrin-4/cobalt-precorrin-4 C11-methyltransferase: TM1040_2218.
(6) Precorrin 5 => Precorrin 6X. Precorrin 6X + Acetate + S-Adenosyl-L-homocysteine <=> Precorrin 5 + S-Adenosyl-L-methionine + H2O (R05219, EC 2.1.1.152). Catalysed by precorrin-6A synthase: TM1040_2224.
(7) Precorrin 6X => Precorrin 6Y. Precorrin 6Y + NADP+ <=> Precorrin 6X + NADPH + H+ (R05150, EC 1.3.1.54). Catalysed by precorrin-6A/cobalt-precorrin-6A reductase: TM1040_2215.
(8) Precorrin 6Y => Precorrin 8X. 2 S-Adenosyl-L-methionine + Precorrin 6Y <=> 2 S-Adenosyl-L-homocysteine + Precorrin 8X + CO2 (R05149, EC 2.1.1.132). Catalysed by precorrin-6B C5,15-methyltransferase / cobalt-precorrin-6B C5,C15-methyltransferase: TM1040_2216.
(9) Precorrin 8X <=> Hydrogenobyrinate (R05177, EC 5.4.99.61). Catalysed by precorrin-8X/cobalt-precorrin-8 methylmutase: TM1040_2212.
(10) Hydrogenobyrinate => Hydrogenobyrinate a,c diamide. Hydrogenobyrinate + 2 L-Glutamine + 2 ATP + 2 H2O <=> Hydrogenobyrinate a,c diamide + 2 Orthophosphate + 2 L-Glutamate + 2 ADP (R05224, EC 6.3.5.9). Catalysed by cobyrinic acid a,c-diamide synthase: TM1040_2219.
(11) Hydrogenobyrinate a,c diamide => Cob(II)yrinate a,c diamide. Hydrogenobyrinate a,c diamide + Cobalt ion + ATP + H2O <=> Cob(II)yrinate a,c diamide + Orthophosphate + ADP + H+ (R05227, EC 6.6.1.2). Catalysed by cobaltochelatase CobN: TM1040_2210; cobaltochelatase CobS: TM1040_0643; cobaltochelatase CobT: TM1040_0642.

[Reaction sequence 2]
(1) Cob(II)yrinate a,c diamide => Adenosyl cobyrinate a,c diamide. 2 ATP + 2 Cob(II)yrinate a,c diamide + [Reduced NADPH---hemoprotein reductase] <=> 2 Triphosphate + 2 Adenosyl cobyrinate a,c diamide + [Oxidized NADPH---hemoprotein reductase] (R12184, EC 2.5.1.17). Catalysed by cob(I)alamin adenosyltransferase: TM1040_2428; cob(I)alamin adenosyltransferase: TM1040_2207.
(2) Adenosyl cobyrinate a,c diamide => Adenosyl cobyrinate hexaamide. Adenosyl cobyrinate a,c diamide + 4 L-Glutamine + 4 ATP + 4 H2O <=> Adenosyl cobyrinate hexaamide + 4 L-Glutamate + 4 Orthophosphate + 4 ADP (R05225, EC 6.3.5.10). Catalysed by adenosylcobyric acid synthase: TM1040_1989.
(3) Adenosyl cobyrinate hexaamide => Adenosyl cobinamide. ATP + Adenosyl cobyrinate hexaamide + (R)-1-Aminopropan-2-ol <=> ADP + Orthophosphate + Adenosyl cobinamide (R07302, EC 6.3.1.10). Catalysed by cobalamin biosynthesis protein CobC: TM1040_2584; adenosylcobinamide-phosphate synthase: TM1040_2585.
(4) Adenosyl cobinamide => Adenosyl cobinamide phosphate. Adenosyl cobinamide + ATP <=> Adenosyl cobinamide phosphate + ADP (R05221, EC 2.7.1.156). Catalysed by adenosylcobinamide kinase / adenosylcobinamide-phosphate guanylyltransferase: TM1040_0455. Alternatively: Adenosyl cobinamide + GTP <=> Adenosyl cobinamide phosphate + GDP (R06558, EC 2.7.1.156). Catalysed by adenosylcobinamide kinase / adenosylcobinamide-phosphate guanylyltransferase: TM1040_0455.
  Alternative to steps 3-4: Adenosyl cobyrinate hexaamide => Adenosyl cobinamide phosphate. Adenosyl cobyrinate hexaamide + D-1-Aminopropan-2-ol O-phosphate + ATP <=> Adenosyl cobinamide phosphate + ADP + Orthophosphate (R06529, EC 6.3.1.10). Catalysed by cobalamin biosynthesis protein CobC: TM1040_2584; adenosylcobinamide-phosphate synthase: TM1040_2585.
(5) Adenosyl cobinamide phosphate => Adenosine-GDP-cobinamide. Adenosyl cobinamide phosphate + GTP <=> Adenosine-GDP-cobinamide + Diphosphate (R05222, EC 2.7.7.62). Catalysed by adenosylcobinamide kinase / adenosylcobinamide-phosphate guanylyltransferase: TM1040_0455.
(6) New starting compound: Dimethylbenzimidazole => N1-(5-Phospho-alpha-D-ribosyl)-5,6-dimethylbenzimidazole. Nicotinate D-ribonucleotide + Dimethylbenzimidazole <=> Nicotinate + N1-(5-Phospho-alpha-D-ribosyl)-5,6-dimethylbenzimidazole + H+ (R04148, EC 2.4.2.21). Catalysed by nicotinate-nucleotide--dimethylbenzimidazole phosphoribosyltransferase: TM1040_0578.
(7) N1-(5-Phospho-alpha-D-ribosyl)-5,6-dimethylbenzimidazole => alpha-Ribazole. N1-(5-Phospho-alpha-D-ribosyl)-5,6-dimethylbenzimidazole + H2O <=> alpha-Ribazole + Orthophosphate (R04594, EC 3.1.3.73). Catalysed by alpha-ribazole phosphatase: TM1040_0454.
(8) Adenosine-GDP-cobinamide + alpha-Ribazole => Cobamide coenzyme. Cobamide coenzyme + GMP <=> Adenosine-GDP-cobinamide + alpha-Ribazole (R05223, EC 2.7.8.26). Catalysed by adenosylcobinamide-GDP ribazoletransferase: TM1040_0577.

[Reaction sequence 3]
(1) L-Aspartate => Iminoaspartate. L-Aspartate + Oxygen <=> Iminoaspartate + Hydrogen peroxide (R00481, EC 1.4.3.16). Catalysed by L-aspartate oxidase: TM1040_2249. Alternatively: L-Aspartate + NAD+ <=> Iminoaspartate + NADH + H+ (R07410, EC 1.4.1.21). Catalysed by aspartate dehydrogenase: TM1040_1595. Alternatively: L-Aspartate + NADP+ <=> Iminoaspartate + NADPH + H+ (R07407, EC 1.4.1.21). Catalysed by aspartate dehydrogenase: TM1040_1595.
(2) Iminoaspartate => Quinolinate. Quinolinate + 2 H2O + Orthophosphate <=> Iminoaspartate + Glycerone phosphate (R04292, EC 2.5.1.72). Catalysed by quinolinate synthase: TM1040_2250.
(3) Quinolinate => Nicotinate D-ribonucleotide. Nicotinate D-ribonucleotide + Diphosphate + CO2 <=> Quinolinate + 5-Phospho-alpha-D-ribose 1-diphosphate (R03348, EC 2.4.2.19). Catalysed by nicotinate-nucleotide pyrophosphorylase (carboxylating): TM1040_2248.
(4) Nicotinate D-ribonucleotide => Deamino-NAD+. ATP + Nicotinate D-ribonucleotide <=> Diphosphate + Deamino-NAD+ (R03005, EC 2.7.7.18). Catalysed by nicotinate-nucleotide adenylyltransferase: TM1040_2258.
(5) Deamino-NAD+ => NAD+. ATP + Deamino-NAD+ + Ammonia <=> AMP + Diphosphate + NAD+ (R00189, EC 6.3.1.5). Catalysed by NAD+ synthase: TM1040_2278.

[Reaction sequence 4]
(1) UMP <=> UDP. ATP + UMP <=> ADP + UDP (R00158, EC 2.7.4.22). Catalysed by uridylate kinase: TM1040_1414.
(2) UDP <=> UTP. ATP + UDP <=> ADP + UTP (R00156, EC 2.7.4.6). Catalysed by nucleoside-diphosphate kinase: TM1040_0957.
(3) UTP => CTP. ATP + UTP + Ammonia <=> ADP + Orthophosphate + CTP (R00571, EC 6.3.4.2). Catalysed by CTP synthase: TM1040_1973. Alternatively: ATP + UTP + L-Glutamine + H2O <=> ADP + Orthophosphate + CTP + L-Glutamate (R00573, EC 6.3.4.2). Catalysed by CTP synthase: TM1040_1973.
(4) CTP <=> CDP. ATP + CDP <=> ADP + CTP (R00570, EC 2.7.4.6). Catalysed by nucleoside-diphosphate kinase: TM1040_0957.

[Reaction sequence 5]
(1) Pantothenate => D-4'-Phosphopantothenate. ATP + Pantothenate <=> ADP + D-4'-Phosphopantothenate (R03018, EC 2.7.1.33). Catalysed by type III pantothenate kinase: TM1040_0762.
(2) D-4'-Phosphopantothenate => (R)-4'-Phosphopantothenoyl-L-cysteine. CTP + D-4'-Phosphopantothenate + L-Cysteine <=> CMP + Diphosphate + (R)-4'-Phosphopantothenoyl-L-cysteine (R04231, EC 6.3.2.5). Catalysed by phosphopantothenoylcysteine decarboxylase / phosphopantothenate---cysteine ligase: TM1040_0458.
(3) (R)-4'-Phosphopantothenoyl-L-cysteine => Pantetheine 4'-phosphate. (R)-4'-Phosphopantothenoyl-L-cysteine <=> Pantetheine 4'-phosphate + CO2 (R03269, EC 4.1.1.36). Catalysed by phosphopantothenoylcysteine decarboxylase / phosphopantothenate---cysteine ligase: TM1040_0458.
(4) Pantetheine 4'-phosphate => Dephospho-CoA. ATP + Pantetheine 4'-phosphate <=> Diphosphate + Dephospho-CoA (R03035, EC 2.7.7.3). Catalysed by pantetheine-phosphate adenylyltransferase: TM1040_1109.
(5) Dephospho-CoA => CoA. ATP + Dephospho-CoA <=> ADP + CoA (R00130, EC 2.7.1.24). Catalysed by dephospho-CoA kinase: TM1040_2859.

[Reaction sequence 6]
(1) GTP => (8S)-3',8-Cyclo-7,8-dihydroguanosine 5'-triphosphate. GTP + S-Adenosyl-L-methionine + Reduced acceptor <=> (8S)-3',8-Cyclo-7,8-dihydroguanosine 5'-triphosphate + 5'-Deoxyadenosine + L-Methionine + Acceptor (R09394, EC 4.1.99.22). Catalysed by GTP 3',8-cyclase: TM1040_0724.
(2) (8S)-3',8-Cyclo-7,8-dihydroguanosine 5'-triphosphate => Precursor Z. (8S)-3',8-Cyclo-7,8-dihydroguanosine 5'-triphosphate + H2O <=> Precursor Z + Diphosphate (R11372, EC 4.6.1.17). Catalysed by cyclic pyranopterin monophosphate synthase: TM1040_1137.
(3) Precursor Z => Molybdopterin. Precursor Z + 2 Thiocarboxy-[sulfur-carrier protein] <=> Molybdopterin + 2 Sulfur-carrier protein (R09395, EC 2.8.1.12). Catalysed by molybdopterin synthase catalytic subunit: TM1040_3633.
(4) Molybdopterin => Adenylated molybdopterin. ATP + Molybdopterin <=> Diphosphate + Adenylated molybdopterin (R09726, EC 2.7.7.75). Catalysed by molybdopterin adenylyltransferase: TM1040_3064.
(5) Adenylated molybdopterin => Molybdoenzyme molybdenum cofactor. Adenylated molybdopterin + Molybdate <=> Molybdoenzyme molybdenum cofactor + AMP + H2O (R09735, EC 2.10.1.1). Catalysed by molybdopterin molybdotransferase: TM1040_1136, TM1040_3751.

[Reaction sequence 7]
(1) IMP => N6-(1,2-Dicarboxyethyl)-AMP. GTP + IMP + L-Aspartate <=> GDP + Orthophosphate + N6-(1,2-Dicarboxyethyl)-AMP (R01135, EC 6.3.4.4). Catalysed by adenylosuccinate synthase: purA (TM1040_1969).
(2) N6-(1,2-Dicarboxyethyl)-AMP => AMP. N6-(1,2-Dicarboxyethyl)-AMP <=> Fumarate + AMP (R01083, EC 4.3.2.2). Catalysed by adenylosuccinate lyase: TM1040_1011.
(3) AMP => ADP. ATP + AMP <=> 2 ADP (R00127, EC 2.7.4.3). Catalysed by adenylate kinase: TM1040_0276, TM1040_1490.
(4) ADP => ATP. ATP + NDP <=> ADP + Nucleoside triphosphate (R00331, EC 2.7.4.6). Catalysed by nucleoside-diphosphate kinase: TM1040_0957.

[Reaction sequence 8]
(1) Tetrahydrofolate => 5,10-Methylenetetrahydrofolate. 5,10-Methylenetetrahydrofolate + Glycine + H2O <=> Tetrahydrofolate + L-Serine (R00945, EC 2.1.2.1). Catalysed by glycine hydroxymethyltransferase: TM1040_1579.
(2) 5,10-Methylenetetrahydrofolate <=> 5,10-Methenyltetrahydrofolate. 5,10-Methylenetetrahydrofolate + NADP+ <=> 5,10-Methenyltetrahydrofolate + NADPH (R01220, EC 1.5.1.5). Catalysed by methylenetetrahydrofolate dehydrogenase (NADP+) / methenyltetrahydrofolate cyclohydrolase: TM1040_2356.
(3) 5,10-Methenyltetrahydrofolate <=> 10-Formyltetrahydrofolate. 5,10-Methenyltetrahydrofolate + H2O <=> 10-Formyltetrahydrofolate + H+ (R01655, EC 3.5.4.9). Catalysed by methylenetetrahydrofolate dehydrogenase (NADP+) / methenyltetrahydrofolate cyclohydrolase: TM1040_2356.
(4) 10-Formyltetrahydrofolate => Tetrahydrofolate. Tetrahydrofolate + Formate + ATP <=> ADP + Orthophosphate + 10-Formyltetrahydrofolate (R00943, EC 6.3.4.3). Catalysed by formate--tetrahydrofolate ligase: TM1040_2358.

[Reaction sequence 9]
(1) Octanoyl-[acp] => [Lipoyl-carrier protein E2]-N6-octanoyl-L-lysine. Octanoyl-[acp] + Lipoyl-carrier protein E2 <=> [Lipoyl-carrier protein E2]-N6-octanoyl-L-lysine + Acyl-carrier protein (R12427, EC 2.3.1.181). Catalysed by lipoyl(octanoyl) transferase: TM1040_3088.
(2) [Lipoyl-carrier protein E2]-N6-octanoyl-L-lysine => Enzyme N6-(dihydrolipoyl)lysine. [Lipoyl-carrier protein E2]-N6-octanoyl-L-lysine + [Fe-S] cluster scaffold protein carrying a [4Fe-4S]2+ cluster + 2 S-Adenosyl-L-methionine + 2 Reduced [2Fe-2S] ferredoxin + 8 H+ <=> Enzyme N6-(dihydrolipoyl)lysine + [Fe-S] cluster scaffold protein + 2 Hydrogen sulfide + 4 Fe2+ + 2 L-Methionine + 2 5'-Deoxyadenosine + 2 Oxidized [2Fe-2S] ferredoxin (R12423, EC 2.8.1.8). Catalysed by lipoyl synthase: TM1040_1371.
(3) From the substrate of step 1: Octanoyl-[acp] => [Glycine cleavage system H]-N6-octanoyl-L-lysine. Octanoyl-[acp] + Glycine cleavage system H <=> [Glycine cleavage system H]-N6-octanoyl-L-lysine + Acyl-carrier protein (R12428, EC 2.3.1.181). Catalysed by lipoyl(octanoyl) transferase: TM1040_3088.
(4) [Glycine cleavage system H]-N6-octanoyl-L-lysine => Dihydrolipoylprotein. [Glycine cleavage system H]-N6-octanoyl-L-lysine + [Fe-S] cluster scaffold protein carrying a [4Fe-4S]2+ cluster + 2 S-Adenosyl-L-methionine + 2 Reduced [2Fe-2S] ferredoxin + 8 H+ <=> Dihydrolipoylprotein + [Fe-S] cluster scaffold protein + 2 Hydrogen sulfide + 4 Fe2+ + 2 L-Methionine + 2 5'-Deoxyadenosine + 2 Oxidized [2Fe-2S] ferredoxin (R12424, EC 2.8.1.8). Catalysed by lipoyl synthase: TM1040_1371.

[Reaction sequence 10]
(1) L-Glutamate => gamma-L-Glutamyl-L-cysteine. ATP + L-Glutamate + L-Cysteine <=> ADP + Orthophosphate + gamma-L-Glutamyl-L-cysteine (R00894, EC 6.3.2.2). Catalysed by glutamate---cysteine ligase: TM1040_3076.
(2) gamma-L-Glutamyl-L-cysteine => Glutathione. ATP + gamma-L-Glutamyl-L-cysteine + Glycine <=> ADP + Orthophosphate + Glutathione (R00497, EC 6.3.2.3). Catalysed by glutathione synthase: TM1040_0450.

[Reaction sequence 11 (genes listed for only part of it)]
(1) Uroporphyrinogen III => Precorrin 2. Reaction R03194 (TM1040_1756, TM1040_2220), as in step 1 of reaction sequence 1.
(2) Precorrin 2 => Sirohydrochlorin. Reaction R03947. No gene is listed for this step.
(3) Sirohydrochlorin => Cobalt-sirohydrochlorin. Reaction R05807. No gene is listed for this step.
(4) Cobalt-sirohydrochlorin => Cobalt-factor III. Cobalt-sirohydrochlorin + S-Adenosyl-L-methionine <=> Cobalt-factor III + S-Adenosyl-L-homocysteine (R05808, EC 2.1.1.151). Catalysed by precorrin-2/cobalt-factor-2 C20-methyltransferase: TM1040_2213.
(5) Cobalt-factor III => Cobalt-precorrin 4. S-Adenosyl-L-methionine + Cobalt-factor III + Reduced acceptor <=> S-Adenosyl-L-homocysteine + Cobalt-precorrin 4 + Acceptor (R11580, EC 2.1.1.272). Catalysed by precorrin-3B C17-methyltransferase / cobalt-factor III methyltransferase: TM1040_2214.
(6) Cobalt-precorrin 4 => Cobalt-precorrin 5A. Cobalt-precorrin 4 + S-Adenosyl-L-methionine <=> Cobalt-precorrin 5A + S-Adenosyl-L-homocysteine (R05810, EC 2.1.1.271). Catalysed by precorrin-4/cobalt-precorrin-4 C11-methyltransferase: TM1040_2218.
(7) Cobalt-precorrin 5A => Cobalt-precorrin 5B. Cobalt-precorrin 5A + H2O <=> Cobalt-precorrin 5B + Acetaldehyde (R07772, EC 3.7.1.12). Catalysed by cobalt-precorrin 5A hydrolase: TM1040_2217.
(8) Cobalt-precorrin 5B => Cobalt-precorrin 6. Reaction R07773. No gene is listed for this step.
(9) Cobalt-precorrin 6 => Cobalt-dihydro-precorrin 6. Cobalt-precorrin 6 + NADH + H+ <=> Cobalt-dihydro-precorrin 6 + NAD+ (R05812, EC 1.3.1.106). Catalysed by precorrin-6A/cobalt-precorrin-6A reductase: TM1040_2215.
(10) Cobalt-dihydro-precorrin 6 => Cobalt-precorrin 7. Cobalt-dihydro-precorrin 6 + S-Adenosyl-L-methionine <=> Cobalt-precorrin 7 + S-Adenosyl-L-homocysteine + CO2 (R07774, EC 2.1.1.196). Catalysed by precorrin-6B C5,15-methyltransferase / cobalt-precorrin-6B C5,C15-methyltransferase: TM1040_2216.
(11) Cobalt-precorrin 7 => Cobalt-precorrin 8. Cobalt-precorrin 7 + S-Adenosyl-L-methionine <=> Cobalt-precorrin 8 + S-Adenosyl-L-homocysteine (R07775, EC 2.1.1.289). Catalysed by precorrin-6B C5,15-methyltransferase / cobalt-precorrin-6B C5,C15-methyltransferase: TM1040_2216.
(12) Cobalt-precorrin 8 <=> Cobyrinate (R05814, EC 5.4.99.60). Catalysed by precorrin-8X/cobalt-precorrin-8 methylmutase: TM1040_2212.
(13) Cobyrinate => Cob(II)yrinate a,c diamide. Cobyrinate + 2 L-Glutamine + 2 ATP + 2 H2O <=> Cob(II)yrinate a,c diamide + 2 L-Glutamate + 2 ADP + 2 Orthophosphate (R05815, EC 6.3.5.11). Catalysed by cobyrinic acid a,c-diamide synthase: TM1040_2219.

[Reaction sequence 12 (genes listed for only part of it)]
(1) L-Glutamate => L-Glutamyl-tRNA(Glu). tRNA(Glu) + L-Glutamate + ATP <=> L-Glutamyl-tRNA(Glu) + Diphosphate + AMP (R05578, EC 6.1.1.17). Catalysed by glutamyl-tRNA synthetase: gltX2 (TM1040_1133), TM1040_2275.
(2) L-Glutamyl-tRNA(Glu) => (S)-4-Amino-5-oxopentanoate. Reaction R04109. No gene is listed for this step.
(3) (S)-4-Amino-5-oxopentanoate => 5-Aminolevulinate. Reaction R02272. No gene is listed for this step.
(4) 5-Aminolevulinate => Porphobilinogen. 2 5-Aminolevulinate <=> Porphobilinogen + 2 H2O (R00036, EC 4.2.1.24). Catalysed by porphobilinogen synthase: TM1040_1351.
(5) Porphobilinogen => Hydroxymethylbilane. 4 Porphobilinogen + H2O <=> Hydroxymethylbilane + 4 Ammonia (R00084, EC 2.5.1.61). Catalysed by hydroxymethylbilane synthase: TM1040_2529.
(6) Hydroxymethylbilane => Uroporphyrinogen III. Hydroxymethylbilane <=> Uroporphyrinogen III + H2O (R03165, EC 4.2.1.75). Catalysed by uroporphyrinogen-III synthase: TM1040_2828.
(7) Uroporphyrinogen III => Coproporphyrinogen III. Uroporphyrinogen III <=> Coproporphyrinogen III + 4 CO2 (R03197, EC 4.1.1.37). Catalysed by uroporphyrinogen decarboxylase: TM1040_2528.
(8) Coproporphyrinogen III => Protoporphyrinogen IX. Coproporphyrinogen III + Oxygen <=> Protoporphyrinogen IX + 2 CO2 + 2 H2O (R03220, EC 1.3.3.3). Catalysed by coproporphyrinogen III oxidase: TM1040_2531. Alternatively: Coproporphyrinogen III + 2 S-Adenosyl-L-methionine <=> Protoporphyrinogen IX + 2 CO2 + 2 L-Methionine + 2 5'-Deoxyadenosine (R06895, EC 1.3.98.3). Catalysed by oxygen-independent coproporphyrinogen III oxidase: hemN (TM1040_2548).
(9) Protoporphyrinogen IX => Protoporphyrin. Protoporphyrinogen IX + 3 Acceptor <=> Protoporphyrin + 3 Reduced acceptor (R12605, EC 1.3.99.-). Catalysed by protoporphyrinogen IX oxidase: TM1040_2862.
(10) Protoporphyrin => Heme. Protoporphyrin + Fe2+ <=> Heme + 2 H+ (R00310, EC 4.98.1.1). Catalysed by protoporphyrin/coproporphyrin ferrochelatase: TM1040_2900.

[Reaction sequence 13 (genes listed for only part of it)]
(1) GTP => 2,5-Diamino-6-(5-phospho-D-ribosylamino)pyrimidin-4(3H)-one. GTP + 4 H2O <=> Formate + 2,5-Diamino-6-(5-phospho-D-ribosylamino)pyrimidin-4(3H)-one + 2 Orthophosphate (R00425, EC 3.5.4.25). Catalysed by GTP cyclohydrolase II: ribBA (TM1040_0050); 3,4-dihydroxy 2-butanone 4-phosphate synthase / GTP cyclohydrolase II: TM1040_2129.
(2) 2,5-Diamino-6-(5-phospho-D-ribosylamino)pyrimidin-4(3H)-one => 5-Amino-6-(5'-phosphoribosylamino)uracil. 2,5-Diamino-6-(5-phospho-D-ribosylamino)pyrimidin-4(3H)-one + H2O <=> 5-Amino-6-(5'-phosphoribosylamino)uracil + Ammonia (R03459, EC 3.5.4.26). Catalysed by diaminohydroxyphosphoribosylaminopyrimidine deaminase / 5-amino-6-(5-phosphoribosylamino)uracil reductase: TM1040_2135.
(3) 5-Amino-6-(5'-phosphoribosylamino)uracil => 5-Amino-6-(5'-phospho-D-ribitylamino)uracil. 5-Amino-6-(5'-phospho-D-ribitylamino)uracil + NADP+ <=> 5-Amino-6-(5'-phosphoribosylamino)uracil + NADPH + H+ (R03458, EC 1.1.1.193). Catalysed by diaminohydroxyphosphoribosylaminopyrimidine deaminase / 5-amino-6-(5-phosphoribosylamino)uracil reductase: TM1040_2135.
(4) 5-Amino-6-(5'-phospho-D-ribitylamino)uracil => 5-Amino-6-(1-D-ribitylamino)uracil. Reaction R07280. No gene is listed for this step.
(5) New starting compound: D-Ribulose 5-phosphate => L-3,4-Dihydroxybutan-2-one 4-phosphate. D-Ribulose 5-phosphate <=> L-3,4-Dihydroxybutan-2-one 4-phosphate + Formate (R07281, EC 4.1.99.12). Catalysed by 3,4-dihydroxy 2-butanone 4-phosphate synthase / GTP cyclohydrolase II: TM1040_2129.
(6) 5-Amino-6-(1-D-ribitylamino)uracil + L-3,4-Dihydroxybutan-2-one 4-phosphate => 6,7-Dimethyl-8-(D-ribityl)lumazine. 5-Amino-6-(1-D-ribitylamino)uracil + L-3,4-Dihydroxybutan-2-one 4-phosphate <=> 6,7-Dimethyl-8-(D-ribityl)lumazine + 2 H2O + Orthophosphate (R04457, EC 2.5.1.78). Catalysed by 6,7-dimethyl-8-ribityllumazine synthase: TM1040_2128, TM1040_3310.
(7) 6,7-Dimethyl-8-(D-ribityl)lumazine => Riboflavin. 2 6,7-Dimethyl-8-(D-ribityl)lumazine <=> Riboflavin + 5-Amino-6-(1-D-ribitylamino)uracil (R00066, EC 2.5.1.9). Catalysed by riboflavin synthase: TM1040_2131.
(8) Riboflavin => FMN. ATP + Riboflavin <=> ADP + FMN (R00549, EC 2.7.1.26). Catalysed by riboflavin kinase / FMN adenylyltransferase: TM1040_2071.
(9) FMN => FAD. ATP + FMN <=> Diphosphate + FAD (R00161, EC 2.7.7.2). Catalysed by riboflavin kinase / FMN adenylyltransferase: TM1040_2071.

[Reaction sequence 14 (genes listed for only part of it)]
(1) Malonyl-[acyl-carrier protein] => Malonyl-[acp] methyl ester. Reaction R09543. No gene is listed for this step.
(2) Malonyl-[acp] methyl ester => 3-Ketoglutaryl-[acp] methyl ester. Malonyl-[acp] methyl ester + Malonyl-[acyl-carrier protein] <=> 3-Ketoglutaryl-[acp] methyl ester + CO2 + Acyl-carrier protein (R10115, EC 2.3.1.179, 2.3.1.41). Catalysed by 3-oxoacyl-[acyl-carrier-protein] synthase I: TM1040_0181; 3-oxoacyl-[acyl-carrier-protein] synthase II: TM1040_1054.
(3) 3-Ketoglutaryl-[acp] methyl ester => 3-Hydroxyglutaryl-[acp] methyl ester. 3-Ketoglutaryl-[acp] methyl ester + NADPH + H+ <=> 3-Hydroxyglutaryl-[acp] methyl ester + NADP+ (R10116, EC 1.1.1.100). Catalysed by 3-oxoacyl-[acyl-carrier protein] reductase: TM1040_1004, TM1040_1051, TM1040_1803.

Name of this pathway: Biosynthesis of cofactors - Ruegeria sp. TM1040
KEGG pathway sit01240
Class: Pathway map
